Glutathione metabolism - Mycobacterium tuberculosis CCDC5180
KEGG pathway mtl00480
Organism: Mycobacterium tuberculosis CCDC5180 (Prokaryotes > Bacteria > Actinomycetota > Mycobacterium)
Genes are placed on KEGG's reference pathway by orthology. The organism may not use every step.
Class: Metabolism > Metabolism of other amino acids

Reactions
  L-Glutamate => gamma-L-Glutamyl-L-cysteine. ATP + L-Glutamate + L-Cysteine <=> ADP + Orthophosphate + gamma-L-Glutamyl-L-cysteine (R00894, EC 6.3.2.2). Catalysed by glutamate---cysteine ligase: CCDC5180_3386; glutamate---cysteine ligase / carboxylate-amine ligase: CCDC5180_0399.
  5-Oxoproline => L-Glutamate. ATP + 5-Oxoproline + 2 H2O <=> ADP + Orthophosphate + L-Glutamate (R00251, EC 3.5.2.9). Catalysed by 5-oxoprolinase (ATP-hydrolysing): CCDC5180_0247.
  Glutathione => Cys-Gly + L-Glutamate. Glutathione + H2O <=> Cys-Gly + L-Glutamate (R00494, EC 3.4.19.13). Catalysed by gamma-glutamyltranspeptidase / glutathione hydrolase: CCDC5180_0707, CCDC5180_2185.
  Cys-Gly => Glycine + L-Cysteine. Cys-Gly + H2O <=> L-Cysteine + Glycine (R00899, EC 3.4.11.1, 3.4.11.2). Catalysed by leucyl aminopeptidase: CCDC5180_2021; aminopeptidase N: CCDC5180_2248.
  Glutathione + L-Amino acid => (5-L-Glutamyl)-L-amino acid + Cys-Gly. Glutathione + L-Amino acid <=> Cys-Gly + (5-L-Glutamyl)-L-amino acid (R01262, EC 2.3.2.2). Catalysed by gamma-glutamyltranspeptidase / glutathione hydrolase: CCDC5180_0707, CCDC5180_2185.
  R-S-Glutathione => R-S-Cysteinylglycine + L-Glutamate. R-S-Glutathione + H2O <=> R-S-Cysteinylglycine + L-Glutamate (R03916, EC 2.3.2.2). Catalysed by gamma-glutamyltranspeptidase / glutathione hydrolase: CCDC5180_0707, CCDC5180_2185.
  R-S-Cysteinylglycine => S-Substituted L-cysteine + Glycine. R-S-Cysteinylglycine + H2O <=> S-Substituted L-cysteine + Glycine (R04951, EC 3.4.11.1, 3.4.11.2). Catalysed by leucyl aminopeptidase: CCDC5180_2021; aminopeptidase N: CCDC5180_2248.
  NADP+ => NADPH. Isocitrate + NADP+ <=> 2-Oxoglutarate + CO2 + NADPH + H+ (R00267, EC 1.1.1.42). Catalysed by isocitrate dehydrogenase: CCDC5180_0060, CCDC5180_3047.
  NADP+ => NADPH. 6-Phospho-D-gluconate + NADP+ <=> D-Ribulose 5-phosphate + CO2 + NADPH + H+ (R01528, EC 1.1.1.44). Catalysed by 6-phosphogluconate dehydrogenase: CCDC5180_1026, CCDC5180_1680.
  NADP+ => NADPH. beta-D-Glucose 6-phosphate + NADP+ <=> D-Glucono-1,5-lactone 6-phosphate + NADPH + H+ (R02736, EC 1.1.1.363, 1.1.1.49). Catalysed by glucose-6-phosphate 1-dehydrogenase: CCDC5180_1025, CCDC5180_1334.
  Putrescine => Spermidine. S-Adenosylmethioninamine + Putrescine <=> 5'-Methylthioadenosine + Spermidine (R01920, EC 2.5.1.16). Catalysed by spermidine synthase: CCDC5180_2370.
  Cadaverine => Aminopropylcadaverine. S-Adenosylmethioninamine + Cadaverine <=> 5'-Methylthioadenosine + Aminopropylcadaverine (R08359, EC 2.5.1.16). Catalysed by spermidine synthase: CCDC5180_2370.

Compounds on the reference map, across all species
NADPH; NADP+; Acetyl-CoA; L-Glutamate; Glycine; Glutathione; Ascorbate; L-Ornithine; L-Cysteine; Glutathione disulfide; Putrescine; L-Amino acid; Spermidine; gamma-L-Glutamyl-L-cysteine; Spermine; RX; Cys-Gly; Cadaverine; 5-Oxoproline; Trypanothione; R-S-Glutathione; Trypanothione disulfide; Bis-gamma-glutamylcystine; (5-L-Glutamyl)-L-amino acid; Dehydroascorbate; S-Substituted L-cysteine; S-Substituted N-acetyl-L-cysteine; R-S-Cysteinylglycine; Glutathionylspermidine; Glutathionylspermine; Bis(glutathionyl)spermine; Bis(glutathionyl)spermine disulfide; Aminopropylcadaverine; Glutathionylaminopropylcadaverine; Homotrypanothione; Homotrypanothione disulfide; Tryparedoxin; Tryparedoxin disulfide

Related pathways
  Arginine biosynthesis; Alanine, aspartate and glutamate metabolism; Cysteine and methionine metabolism; Taurine and hypotaurine metabolism; Cyanoamino acid metabolism
